Phenylalanine, tyrosine and tryptophan biosynthesis in Yarrowia lipolytica
Subsystem of Genome-scale model of Yarrowia lipolytica W29 (yhong075-sketch/iyali26_gem), a genome-scale metabolic model of Yarrowia lipolytica. It holds 26 reactions and 19 genes.

1. 2-deoxy-D-arabino-heptulosonate 7-phosphate synthetase (R17), EC 2.5.1.54
   H2O + D-erythrose 4-phosphate + phosphoenolpyruvate -> 7-phospho-2-dehydro-3-deoxy-D-arabino-heptonic acid + phosphate + 3 H+_p+1  (mitochondria)
   Genes: YALI1_B26153g [YALI1B26153g] or YALI1_C09308g [YALI1C09308g] Closed in the default model.

2. 3-deoxy-D-arabino-heptulosonate 7-phosphate synthetase (R38), EC 2.5.1.54
   H2O + D-erythrose 4-phosphate + phosphoenolpyruvate -> phosphate + 7-phospho-2-dehydro-3-deoxy-D-arabino-heptonic acid + 3 H+_p+1  (cytoplasm)
   Genes: YALI1_B26153g [YALI1B26153g] or YALI1_B29243g [YALI1B29243g] or YALI1_C09308g [YALI1C09308g]

3. 3-dehydroquinate synthase (R36), EC 4.2.3.4
   7-phospho-2-dehydro-3-deoxy-D-arabino-heptonic acid + 3 H+_p+1 -> phosphate + 3-dehydroquinate  (cytoplasm)
   Genes: COBRAProtein41 [YALI1F16984g]

4. 3-dehydroquinate dehydratase (R35), EC 4.2.1.10, 1.1.1.25, 2.5.1.19, 2.7.1.71, 4.2.3.4
   3-dehydroquinate -> H2O + 3-dehydroshikimate  (cytoplasm)
   Genes: COBRAProtein41 [YALI1F16984g]

5. shikimate dehydrogenase (R724), EC 1.1.1.25
   H+_p+1 + NADPH + 3-dehydroshikimate -> NADP(+)_C21H28N7O17P3 + shikimate  (cytoplasm)
   Genes: COBRAProtein41 [YALI1F16984g]

6. prephenate dehydrogenase (NADP) (R671), EC 1.3.1.13, 1.3.1.78
   NADP(+)_C21H28N7O17P3 + prephenate -> NADPH + carbon dioxide + 3-(4-hydroxyphenyl)pyruvate + H+_p+1  (cytoplasm)
   Genes: YALI1_F23441g [YALI1F23441g]

7. anthranilate phosphoribosyltransferase (R147), EC 2.4.2.18
   PRPP + anthranilate + 2 H+_p+1 -> diphosphate + N-(5-phospho-beta-D-ribosyl)anthranilate  (cytoplasm)
   Genes: YALI1_D35787g [YALI1D35787g]

8. phosphoribosylanthranilate isomerase (R655), EC 5.3.1.24
   N-(5-phospho-beta-D-ribosyl)anthranilate + 3 H+_p+1 -> 1-(2-carboxyphenylamino)-1-deoxy-D-ribulose 5-phosphate  (cytoplasm)
   Genes: YALI1_B10130g [YALI1B10130g]

9. indole-3-glycerol-phosphate synthase (R418), EC 4.1.1.48, 4.1.3.27
   1-(2-carboxyphenylamino)-1-deoxy-D-ribulose 5-phosphate -> 2 H+_p+1 + H2O + carbon dioxide + 1-C-(indol-3-yl)glycerol 3-phosphate  (cytoplasm)
   Genes: YALI1_D13963g [YALI1D13963g]

10. chorismate synthase (R215), EC 4.2.3.5
   5-O-(1-carboxyvinyl)-3-phosphoshikimic acid + 4 H+_p+1 -> phosphate + chorismate  (cytoplasm)
   Genes: YALI1_D22237g [YALI1D22237g]

11. anthranilate synthase (R148), EC 4.1.3.27, 4.1.1.48
   chorismate + L-glutamine -> pyruvate + L-glutamate + anthranilate  (cytoplasm)
   Genes: YALI1_E17754g [YALI1E17754g] and YALI1_D13963g [YALI1D13963g]

12. phenylalanine transaminase (R1379), EC 2.6.1.1, 2.6.1.5, 2.6.1.57, 2.6.1.9
   pyruvate + L-phenylalanine <-> L-alanine + keto-phenylpyruvate + H+_p+1  (cytoplasm)
   Genes: YALI1_C06681g [YALI1C06681g]

13. phenylalanine transaminase (R624), EC 2.6.1.5, 2.6.1.57
   2-oxoglutarate + L-phenylalanine <-> L-glutamate + keto-phenylpyruvate + H+_p+1  (cytoplasm)
   Genes: YALI1_E24922g [YALI1E24922g]

14. fumarylacetoacetase (R1960), EC 3.7.1.2
   H2O + 4-fumaryl-acetoacetate + H+_p+1 -> fumarate + acetoacetate  (cytoplasm)
   Genes: COBRAProtein978 [YALI1D36215g]

15. tyrosine transaminase (R773), EC 2.6.1.5, 2.6.1.57
   L-glutamate + 3-(4-hydroxyphenyl)pyruvate <-> 2-oxoglutarate + L-tyrosine  (cytoplasm)
   Genes: YALI1_E24922g [YALI1E24922g]

16. tyrosine transaminase (R1381), EC 2.6.1.12, 2.6.1.58
   L-alanine + 3-(4-hydroxyphenyl)pyruvate <-> pyruvate + L-tyrosine  (cytoplasm)
   Genes: YALI1_C06681g [YALI1C06681g]

17. tryptophan transaminase (R1380), EC 2.6.1.27
   L-tryptophan + keto-phenylpyruvate -> L-phenylalanine + indole-3-pyruvate  (cytoplasm)
   Genes: YALI1_C06681g [YALI1C06681g]

18. chorismate mutase (R214), EC 5.4.99.5
   chorismate -> prephenate  (cytoplasm)
   Genes: YALI1_E20751g [YALI1E20751g]

19. prephenate dehydratase (R670), EC 4.2.1.51
   prephenate -> H+_p+1 + H2O + carbon dioxide + keto-phenylpyruvate  (cytoplasm)
   Genes: YALI1_B22549g [YALI1B22549g]

20. tryptophan synthase (indoleglycerol phosphate) (R769), EC 4.2.1.20
   L-serine + 1-C-(indol-3-yl)glycerol 3-phosphate -> H2O + glyceraldehyde 3-phosphate + L-tryptophan  (cytoplasm)
   Genes: YALI1_F32232g [YALI1F32232g]

21. 4-hydroxyphenylpyruvate dioxygenase (R1957), EC 1.13.11.27
   oxygen + 3-(4-hydroxyphenyl)pyruvate -> carbon dioxide + homogentisate + H+_p+1  (cytoplasm)
   Genes: COBRAProtein977 [YALI1B28454g]

22. homogentisate 1,2-dioxygenase (R1958), EC 1.13.11.5
   oxygen + homogentisate -> H+_p+1 + 4-maleyl-acetoacetate  (cytoplasm)

23. maleylacetoacetate isomerase (R1959), EC 5.2.1.2
   4-maleyl-acetoacetate <-> 4-fumaryl-acetoacetate  (cytoplasm)

24. shikimate kinase (R725), EC 2.7.1.71
   ATP + shikimate -> 3 H+_p+1 + 3-phosphoshikimic acid + ADP  (cytoplasm)
   Genes: COBRAProtein41 [YALI1F16984g]

25. 3-phosphoshikimate 1-carboxyvinyltransferase (R47), EC 2.5.1.19
   phosphoenolpyruvate + 3-phosphoshikimic acid -> phosphate + 5-O-(1-carboxyvinyl)-3-phosphoshikimic acid + H+_p+1  (cytoplasm)
   Genes: COBRAProtein41 [YALI1F16984g]

26. tyrosine transaminase (R774), EC 2.6.1.5, 2.6.1.1
   L-glutamate + 3-(4-hydroxyphenyl)pyruvate -> 2-oxoglutarate + L-tyrosine  (peroxisome)
   Genes: YALI1_B03198g [YALI1B03198g] or YALI1_F36966g [YALI1F36966g]